Pathway: Naphthalene degradation - Arthrobacter sp. 'calajunan' LS16
KEGG pathway arl00626
Organism: Arthrobacter sp. 'calajunan' LS16 (Prokaryotes > Bacteria > Actinomycetota > Arthrobacter)
Genes are placed on KEGG's reference pathway by orthology. The organism may not use every step.
Only part of this genome's gene assignments is listed here.
Class: Metabolism > Xenobiotics biodegradation and metabolism

Reactions:
1-Hydroxymethylnaphthalene => 1-Naphthaldehyde. 1-Hydroxymethylnaphthalene + NAD+ <=> 1-Naphthaldehyde + NADH + H+ (R06917, EC 1.1.1.1). Catalysed by alcohol dehydrogenase, propanol-preferring: AFL94_00675.
(2-Naphthyl)methanol => 2-Naphthaldehyde. (2-Naphthyl)methanol + NAD+ <=> 2-Naphthaldehyde + NADH + H+ (R06927, EC 1.1.1.1). Catalysed by alcohol dehydrogenase, propanol-preferring: AFL94_00675.
